Vancomycin resistance - Campylobacter fetus subsp. fetus 04/554
KEGG pathway cft01502
Organism: Campylobacter fetus subsp. fetus 04/554 (Prokaryotes > Bacteria > Campylobacterota > Campylobacter)
Projected from a reference pathway through KEGG orthologs, so not all of it need apply to this organism.
Class: Human Diseases > Drug resistance: antimicrobial

Genes:
  ddlA (CFF04554_0814): D-alanine--D-alanine ligase [K01921; EC 6.3.2.4]
  alr (CFF04554_1589): alanine racemase [K01775; EC 5.1.1.1]
  murF (CFF04554_0817): D-alanyl-D-alanine-adding enzyme [K01929; EC 6.3.2.10]
  mraY (CFF04554_1375): phospho-N-acetylmuramoyl-pentapeptide transferase [K01000; EC 2.7.8.13]
  murG (CFF04554_0851): N-acetylglucosaminyl transferase [K02563; EC 2.4.1.227]
